ecHuman-GEM-isozyme (HanhanXioyoge/ECOMAP): Reactions with no subsystem (part 65 of 94)
Organism: Homo sapiens
22044 reactions and 1890 genes.

15715. MAR04267_EXP_2, EC 2.7.7.1
   ATP + H+ + nicotinamide D-ribonucleotide -> NAD+ + PPi  (mitochondria)
   Genes: NMNAT3

15716. MAR04267_EXP_3, EC 2.7.7.1
   ATP + H+ + nicotinamide D-ribonucleotide -> NAD+ + PPi  (mitochondria)
   Genes: NMNAT1

15717. ATP:NAD+ 2'-phosphotransferase, EC 2.7.1.23
   ATP + NAD+ -> ADP + H+ + NADP+  (mitochondria)
   Genes: NADK2

15718. ATP:NAD+ 2'-phosphotransferase, EC 2.7.1.23
   ATP + NAD+ -> ADP + H+ + NADP+  (cytosol)
   Genes: NADK

15719. NADP+ 2'-phosphohydrolase, EC 3.1.3.2
   H2O + NADP+ -> NAD+ + Pi  (cytosol)
   Genes: ACP3

15720. NADP+ 2'-phosphohydrolase, EC 3.1.3.2
   H2O + NADP+ -> NAD+ + Pi  (cytosol)
   Genes: ACP5

15721. NADP+ 2'-phosphohydrolase, EC 3.1.3.2
   H2O + NADP+ -> NAD+ + Pi  (cytosol)
   Genes: ACP4

15722. NADP+ 2'-phosphohydrolase, EC 3.1.3.2
   H2O + NADP+ -> NAD+ + Pi  (cytosol)
   Genes: PXYLP1

15723. NADP+ 2'-phosphohydrolase, EC 3.1.3.2
   H2O + NADP+ -> NAD+ + Pi  (cytosol)
   Genes: ACP6

15724. NADP+ 2'-phosphohydrolase, EC 3.1.3.2
   H2O + NADP+ -> NAD+ + Pi  (cytosol)
   Genes: ACP7

15725. ITP phosphohydrolase, EC 3.6.1.5
   H2O + ITP -> H+ + IDP + Pi  (extracellular)
   Genes: ENTPD1

15726. IDP phosphohydrolase, EC 3.6.1.5, 3.6.1.6
   H2O + IDP -> H+ + IMP + Pi  (extracellular)
   Genes: ENTPD2

15727. IDP phosphohydrolase, EC 3.6.1.5, 3.6.1.6
   H2O + IDP -> H+ + IMP + Pi  (extracellular)
   Genes: ENTPD1

15728. IDP phosphohydrolase, EC 3.6.1.5, 3.6.1.6
   H2O + IDP -> H+ + IMP + Pi  (extracellular)
   Genes: ENTPD3

15729. IDP phosphohydrolase, EC 3.6.1.5, 3.6.1.6
   H2O + IDP -> H+ + IMP + Pi  (extracellular)
   Genes: CANT1

15730. IDP phosphohydrolase, EC 3.6.1.5, 3.6.1.6
   H2O + IDP -> H+ + IMP + Pi  (extracellular)
   Genes: ENTPD5

15731. IDP phosphohydrolase, EC 3.6.1.5, 3.6.1.6
   H2O + IDP -> H+ + IMP + Pi  (extracellular)
   Genes: ENTPD8

15732. IDP phosphohydrolase, EC 3.6.1.5, 3.6.1.6
   H2O + IDP -> H+ + IMP + Pi  (extracellular)
   Genes: ENTPD4

15733. IDP phosphohydrolase, EC 3.6.1.5, 3.6.1.6
   H2O + IDP -> H+ + IMP + Pi  (extracellular)
   Genes: ENTPD6

15734. ITP phosphohydrolase, EC 3.6.1.5
   H2O + ITP -> H+ + IDP + Pi  (extracellular)
   Genes: ENTPD3

15735. ITP phosphohydrolase, EC 3.6.1.5
   H2O + ITP -> H+ + IDP + Pi  (extracellular)
   Genes: ENTPD8

15736. sucrose glucohydrolase, EC 3.2.1.10, 3.2.1.20, 3.2.1.48
   H2O + sucrose -> fructose + glucose  (extracellular)
   Genes: SI

15737. sucrose glucohydrolase, EC 3.2.1.10, 3.2.1.20, 3.2.1.48
   H2O + sucrose -> fructose + glucose  (extracellular)
   Genes: GAA

15738. sucrose glucohydrolase, EC 3.2.1.10, 3.2.1.20, 3.2.1.48
   H2O + sucrose -> fructose + glucose  (extracellular)
   Genes: GANC

15739. sucrose glucohydrolase, EC 3.2.1.10, 3.2.1.20, 3.2.1.48
   H2O + sucrose -> fructose + glucose  (extracellular)
   Genes: MGAM

15740. Galactosylglycerol galactohydrolase, EC 3.2.1.22, 3.2.1.23
   galactosylglycerol + H2O -> galactose + glycerol  (extracellular)
   Genes: GLA

15741. Galactosylglycerol galactohydrolase, EC 3.2.1.22, 3.2.1.23
   galactosylglycerol + H2O -> galactose + glycerol  (extracellular)
   Genes: GLB1

15742. Galactosylglycerol galactohydrolase, EC 3.2.1.22, 3.2.1.23
   galactosylglycerol + H2O -> galactose + glycerol  (extracellular)
   Genes: RPL36A

15743. L-ornithine carboxy-lyase (putrescine-forming), EC 4.1.1.17
   H+ + ornithine -> CO2 + putrescine  (extracellular)
   Genes: ODC1

15744. Putrescine:oxygen oxidoreductase (deaminating), EC 1.4.3.10, 1.4.3.6
   H2O + O2 + putrescine -> 4-aminobutanal + H+ + H2O2 + NH3  (extracellular)
   Genes: AOC1

15745. Putrescine:oxygen oxidoreductase (deaminating), EC 1.4.3.10, 1.4.3.6
   H2O + O2 + putrescine -> 4-aminobutanal + H+ + H2O2 + NH3  (extracellular)
   Genes: AOC3

15746. Putrescine:oxygen oxidoreductase (deaminating), EC 1.4.3.10, 1.4.3.6
   H2O + O2 + putrescine -> 4-aminobutanal + H+ + H2O2 + NH3  (extracellular)
   Genes: AOC2

15747. Activation of Adipic Acid for Formation of Adipoyl Carnitine
   ATP + CoA + Adipic Acid -> AMP + PPi + Adipoyl Coenzyme A  (cytosol)

15748. 5,6-dihydrothymine:NAD+ oxidoreductase, EC 1.3.1.2
   H+ + NADH + thymine -> dihydrothymine + NAD+  (mitochondria)
   Genes: DPYD

15749. ATP:D-mannose 6-phosphotransferase, EC 2.7.1.1
   ATP + mannose -> ADP + H+ + mannose-6-phosphate  (cytosol)
   Genes: HKDC1

15750. ATP:D-mannose 6-phosphotransferase, EC 2.7.1.1
   ATP + mannose -> ADP + H+ + mannose-6-phosphate  (cytosol)
   Genes: HK1

15751. ATP:D-mannose 6-phosphotransferase, EC 2.7.1.1
   ATP + mannose -> ADP + H+ + mannose-6-phosphate  (cytosol)
   Genes: HK2

15752. ATP:D-mannose 6-phosphotransferase, EC 2.7.1.1
   ATP + mannose -> ADP + H+ + mannose-6-phosphate  (cytosol)
   Genes: HK3

15753. ATP:D-glucosamine 6-phosphotransferase, EC 2.7.1.1
   ATP + glucosamine -> ADP + glucosamine-6-phosphate + H+  (cytosol)
   Genes: GCK

15754. ATP:D-glucosamine 6-phosphotransferase, EC 2.7.1.1
   ATP + glucosamine -> ADP + glucosamine-6-phosphate + H+  (cytosol)
   Genes: HKDC1

15755. ATP:D-glucosamine 6-phosphotransferase, EC 2.7.1.1
   ATP + glucosamine -> ADP + glucosamine-6-phosphate + H+  (cytosol)
   Genes: HK1

15756. ATP:D-glucosamine 6-phosphotransferase, EC 2.7.1.1
   ATP + glucosamine -> ADP + glucosamine-6-phosphate + H+  (cytosol)
   Genes: HK2

15757. ATP:D-glucosamine 6-phosphotransferase, EC 2.7.1.1
   ATP + glucosamine -> ADP + glucosamine-6-phosphate + H+  (cytosol)
   Genes: HK3

15758. Activation of Dodecanedioic Acid
   ATP + CoA + Dodecanedioic Acid -> AMP + PPi + Dodecanedioyl Coenzyme A  (cytosol)

15759. UDP-N-acetyl-D-glucosamine 2-epimerase, EC 5.1.3.14
   H2O + UDP-N-acetylglucosamine -> H+ + N-acetyl-D-mannosamine + UDP  (endoplasmic reticulum)
   Genes: GNE

15760. ATP:dGDP phosphotransferase, EC 2.7.4.6
   ADP + dGTP -> ATP + dGDP  (mitochondria)
   Genes: NME3

15761. 2-Deoxyuridine 5-Diphosphate:Oxidized-Thioredoxin 2-Oxidoreductase, EC 1.17.4.1
   dGDP + H2O + oxidized thioredoxin -> GDP + thioredoxin  (mitochondria)
   Genes: RRM2B and TXN2 and RRM1 and RRM2

15762. NADPH:Oxidized-Thioredoxin Oxidoreductase, EC 1.8.1.9
   NADP+ + thioredoxin -> H+ + NADPH + oxidized thioredoxin  (mitochondria)
   Genes: TXNRD2

15763. 2-Deoxyuridine 5-Diphosphate:Oxidized-Thioredoxin 2-Oxidoreductase, EC 1.17.4.1
   dADP + H2O + oxidized thioredoxin -> ADP + thioredoxin  (mitochondria)
   Genes: RRM2B and TXN2 and RRM1 and RRM2

15764. NADPH:Oxidized-Thioredoxin Oxidoreductase, EC 1.8.1.9
   NADP+ + thioredoxin -> H+ + NADPH + oxidized thioredoxin  (mitochondria)
   Genes: TXNRD1

15765. 2-Deoxyuridine 5-Diphosphate:Oxidized-Thioredoxin 2-Oxidoreductase, EC 1.17.4.1
   dADP + H2O + oxidized thioredoxin -> ADP + thioredoxin  (mitochondria)
   Genes: RRM2B and TXN and RRM1 and RRM2

15766. Ribonucleoside-Diphosphate Reductase, EC 1.17.4.1
   thioredoxin + UTP -> dUTP + H2O + oxidized thioredoxin  (mitochondria)

15767. Ribonucleoside-Diphosphate Reductase (reversible), EC 1.17.4.1
   dUTP + H2O + oxidized thioredoxin -> thioredoxin + UTP  (mitochondria)

15768. 2'-deoxyuridine 5'-triphosphate:oxydized-thioredoxin 2'-oxidoreductase (reversible), EC 1.17.4.1
   thioredoxin + UTP -> dUTP + H2O + oxidized thioredoxin  (mitochondria)
   Genes: RRM2B and TXN2 and RRM1 and RRM2

15769. dUTP nucleotidohydrolase, EC 3.6.1.23, 3.6.1.19
   dUTP + H2O -> dUMP + H+ + PPi  (mitochondria)
   Genes: ITPA

15770. ATP:dUMP phosphotransferase, EC 2.7.4.4, 2.7.4.9
   ATP + dUMP -> ADP + dUDP  (mitochondria)
   Genes: DTYMK

15771. ATP:dUDP phosphotransferase, EC 2.7.4.6
   ATP + dUDP -> ADP + dUTP  (mitochondria)
   Genes: NME3

15772. dUTP nucleotidohydrolase, EC 3.6.1.23, 3.6.1.19
   dUTP + H2O -> dUMP + H+ + PPi  (mitochondria)
   Genes: DUT

15773. 2'-deoxyuridine 5'-monophosphate phosphohydrolase, EC 3.1.3.-
   dUMP + H2O -> deoxyuridine + Pi  (mitochondria)
   Genes: NT5C

15774. MAR06624, EC 2.7.1.21
   deoxyuridine + dGTP -> dGDP + dUMP + H+  (mitochondria)
   Genes: TK2

15775. 2-Deoxyuridine 5-Diphosphate:Oxidized-Thioredoxin 2-Oxidoreductase, EC 1.17.4.1
   dGDP + H2O + oxidized thioredoxin -> GDP + thioredoxin  (mitochondria)
   Genes: RRM2B and TXN and RRM1 and RRM2

15776. 2'-deoxyuridine 5'-triphosphate:oxydized-thioredoxin 2'-oxidoreductase (reversible), EC 1.17.4.1
   thioredoxin + UTP -> dUTP + H2O + oxidized thioredoxin  (mitochondria)
   Genes: RRM2B and TXN and RRM1 and RRM2

15777. 2'-deoxyuridine 5'-triphosphate:oxydized-thioredoxin 2'-oxidoreductase, EC 1.17.4.1
   dUTP + H2O + oxidized thioredoxin -> thioredoxin + UTP  (mitochondria)
   Genes: RRM2B and TXN2 and RRM1 and RRM2

15778. ATP:UDP phosphotransferase, EC 2.7.4.6
   ADP + UTP -> ATP + UDP  (mitochondria)
   Genes: NME3

15779. ATP:UDP phosphotransferase, EC 2.7.4.6
   ADP + UTP -> ATP + UDP  (mitochondria)
   Genes: NME4

15780. ATP:UDP phosphotransferase, EC 2.7.4.6
   ADP + UTP -> ATP + UDP  (mitochondria)
   Genes: NME7

15781. ATP:UDP phosphotransferase, EC 2.7.4.6
   ADP + UTP -> ATP + UDP  (mitochondria)
   Genes: AK9

15782. ATP:UDP phosphotransferase, EC 2.7.4.6
   ADP + UTP -> ATP + UDP  (mitochondria)
   Genes: NME6

15783. ATP:UDP phosphotransferase, EC 2.7.4.6
   ADP + UTP -> ATP + UDP  (mitochondria)
   Genes: NME1

15784. ATP:UDP phosphotransferase, EC 2.7.4.6
   ADP + UTP -> ATP + UDP  (mitochondria)
   Genes: NME2

15785. 2'-deoxyuridine 5'-triphosphate:oxydized-thioredoxin 2'-oxidoreductase, EC 1.17.4.1
   dUTP + H2O + oxidized thioredoxin -> thioredoxin + UTP  (mitochondria)
   Genes: RRM2B and TXN and RRM1 and RRM2

15786. NADPH:oxidized-thioredoxin oxidoreductase, EC 1.8.1.9
   H+ + NADPH + oxidized thioredoxin -> NADP+ + thioredoxin  (mitochondria)
   Genes: TXNRD2

15787. NADPH:oxidized-thioredoxin oxidoreductase, EC 1.8.1.9
   H+ + NADPH + oxidized thioredoxin -> NADP+ + thioredoxin  (mitochondria)
   Genes: TXNRD3

15788. NADPH:oxidized-thioredoxin oxidoreductase, EC 1.8.1.9
   H+ + NADPH + oxidized thioredoxin -> NADP+ + thioredoxin  (mitochondria)
   Genes: TXNRD1

15789. MAR08481
   dADP + dGDP -> dATP + dGMP  (mitochondria)

15790. ATP:dADP phosphotransferase, EC 2.7.4.6
   ADP + dATP -> ATP + dADP  (mitochondria)
   Genes: NME3

15791. MAR06612, EC 2.7.4.9
   dADP + dTDP -> dATP + dTMP  (mitochondria)
   Genes: DTYMK

15792. ATP:dADP phosphotransferase, EC 2.7.4.6
   ADP + dATP -> ATP + dADP  (mitochondria)
   Genes: NME4

15793. MAR06615_EXP_1, EC 2.7.4.6
   dADP + dTTP -> dATP + dTDP  (mitochondria)
   Genes: NME3

15794. ATP:dADP phosphotransferase, EC 2.7.4.6
   ADP + dATP -> ATP + dADP  (mitochondria)
   Genes: NME7

15795. MAR06615_EXP_2, EC 2.7.4.6
   dADP + dTTP -> dATP + dTDP  (mitochondria)
   Genes: NME4

15796. ATP:dADP phosphotransferase, EC 2.7.4.6
   ADP + dATP -> ATP + dADP  (mitochondria)
   Genes: NME6

15797. MAR06615_EXP_3, EC 2.7.4.6
   dADP + dTTP -> dATP + dTDP  (mitochondria)
   Genes: NME7

15798. ATP:dADP phosphotransferase, EC 2.7.4.6
   ADP + dATP -> ATP + dADP  (mitochondria)
   Genes: NME1

15799. MAR06615_EXP_4, EC 2.7.4.6
   dADP + dTTP -> dATP + dTDP  (mitochondria)
   Genes: NME6

15800. ATP:dADP phosphotransferase, EC 2.7.4.6
   ADP + dATP -> ATP + dADP  (mitochondria)
   Genes: NME2

15801. MAR06615_EXP_5, EC 2.7.4.6
   dADP + dTTP -> dATP + dTDP  (mitochondria)
   Genes: NME1

15802. (reversible), EC 2.7.4.9
   dATP + dTMP -> dADP + dTDP  (mitochondria)
   Genes: DTYMK

15803. MAR06615_EXP_6, EC 2.7.4.6
   dADP + dTTP -> dATP + dTDP  (mitochondria)
   Genes: NME2

15804. (reversible), EC 2.7.4.6
   dATP + dTDP -> dADP + dTTP  (mitochondria)
   Genes: NME3

15805. ATP:dTDP phosphotransferase, EC 2.7.4.6
   ADP + dTTP -> ATP + dTDP  (mitochondria)
   Genes: NME3

15806. (reversible), EC 2.7.4.6
   dATP + dTDP -> dADP + dTTP  (mitochondria)
   Genes: NME4

15807. ATP:dTDP phosphotransferase, EC 2.7.4.6
   ADP + dTTP -> ATP + dTDP  (mitochondria)
   Genes: NME4

15808. (reversible), EC 2.7.4.6
   dATP + dTDP -> dADP + dTTP  (mitochondria)
   Genes: NME7

15809. ATP:dTDP phosphotransferase, EC 2.7.4.6
   ADP + dTTP -> ATP + dTDP  (mitochondria)
   Genes: NME7

15810. (reversible), EC 2.7.4.6
   dATP + dTDP -> dADP + dTTP  (mitochondria)
   Genes: NME6

15811. ATP:dTDP phosphotransferase, EC 2.7.4.6
   ADP + dTTP -> ATP + dTDP  (mitochondria)
   Genes: AK9

15812. (reversible), EC 2.7.4.6
   dATP + dTDP -> dADP + dTTP  (mitochondria)
   Genes: NME1

15813. ATP:dTDP phosphotransferase, EC 2.7.4.6
   ADP + dTTP -> ATP + dTDP  (mitochondria)
   Genes: NME6

15814. (reversible), EC 2.7.4.6
   dATP + dTDP -> dADP + dTTP  (mitochondria)
   Genes: NME2

15815. ATP:dTDP phosphotransferase, EC 2.7.4.6
   ADP + dTTP -> ATP + dTDP  (mitochondria)
   Genes: NME1

15816. ATP:dTDP phosphotransferase (reversible), EC 2.7.4.6
   ATP + dTDP -> ADP + dTTP  (mitochondria)
   Genes: NME3

15817. ATP:dTDP phosphotransferase, EC 2.7.4.6
   ADP + dTTP -> ATP + dTDP  (mitochondria)
   Genes: NME2

15818. ATP:dTDP phosphotransferase (reversible), EC 2.7.4.6
   ATP + dTDP -> ADP + dTTP  (mitochondria)
   Genes: NME4

15819. ATP:dTDP phosphotransferase (reversible), EC 2.7.4.6
   ATP + dTDP -> ADP + dTTP  (mitochondria)
   Genes: NME7

15820. ATP:dTDP phosphotransferase (reversible), EC 2.7.4.6
   ATP + dTDP -> ADP + dTTP  (mitochondria)
   Genes: AK9

15821. ATP:dTDP phosphotransferase (reversible), EC 2.7.4.6
   ATP + dTDP -> ADP + dTTP  (mitochondria)
   Genes: NME6

15822. ATP:dTDP phosphotransferase (reversible), EC 2.7.4.6
   ATP + dTDP -> ADP + dTTP  (mitochondria)
   Genes: NME1

15823. ATP:dTDP phosphotransferase (reversible), EC 2.7.4.6
   ATP + dTDP -> ADP + dTTP  (mitochondria)
   Genes: NME2

15824. (reversible)
   dATP + dGMP -> dADP + dGDP  (mitochondria)

15825. thymidylate 5'-phosphohydrolase, EC 3.1.3.5, 3.1.3.35
   dTMP + H2O -> Pi + thymidine  (mitochondria)
   Genes: ACP3

15826. ATP:thymidine 5'-phosphotransferase, EC 2.7.1.21
   ATP + thymidine -> ADP + dTMP + H+  (mitochondria)
   Genes: TK2

15827. thymidylate 5'-phosphohydrolase, EC 3.1.3.5, 3.1.3.35
   dTMP + H2O -> Pi + thymidine  (mitochondria)
   Genes: NT5M

15828. thymidylate 5'-phosphohydrolase, EC 3.1.3.5, 3.1.3.35
   dTMP + H2O -> Pi + thymidine  (mitochondria)
   Genes: NT5C2

15829. thymidylate 5'-phosphohydrolase, EC 3.1.3.5, 3.1.3.35
   dTMP + H2O -> Pi + thymidine  (mitochondria)
   Genes: NT5C1A

15830. thymidylate 5'-phosphohydrolase, EC 3.1.3.5, 3.1.3.35
   dTMP + H2O -> Pi + thymidine  (mitochondria)
   Genes: NT5C3A

15831. thymidylate 5'-phosphohydrolase, EC 3.1.3.5, 3.1.3.35
   dTMP + H2O -> Pi + thymidine  (mitochondria)
   Genes: NT5C

15832. thymidylate 5'-phosphohydrolase, EC 3.1.3.5, 3.1.3.35
   dTMP + H2O -> Pi + thymidine  (mitochondria)
   Genes: NT5E

15833. thymidylate 5'-phosphohydrolase, EC 3.1.3.5, 3.1.3.35
   dTMP + H2O -> Pi + thymidine  (mitochondria)
   Genes: NT5C3B

15834. thymidylate 5'-phosphohydrolase, EC 3.1.3.5, 3.1.3.35
   dTMP + H2O -> Pi + thymidine  (mitochondria)
   Genes: RBAK

15835. thymidylate 5'-phosphohydrolase, EC 3.1.3.5, 3.1.3.35
   dTMP + H2O -> Pi + thymidine  (mitochondria)
   Genes: NT5C1B

15836. DTMP Kinase in Mitochondria
   ATP + dTMP -> ADP + dTDP  (mitochondria)
   Genes: DTYMK

15837. 2'-deoxyuridine 5'-monophosphate phosphohydrolase, EC 3.1.3.-
   dUMP + H2O -> deoxyuridine + Pi  (mitochondria)
   Genes: NT5M

15838. ATP:deoxyuridine 5'-phosphotransferase, EC 2.7.1.21
   ATP + deoxyuridine -> ADP + dUMP + H+  (mitochondria)
   Genes: TK2

15839. ATP:dUDP phosphotransferase, EC 2.7.4.6
   ATP + dUDP -> ADP + dUTP  (mitochondria)
   Genes: NME4

15840. ATP:dUDP phosphotransferase, EC 2.7.4.6
   ATP + dUDP -> ADP + dUTP  (mitochondria)
   Genes: NME7

15841. ATP:dUDP phosphotransferase, EC 2.7.4.6
   ATP + dUDP -> ADP + dUTP  (mitochondria)
   Genes: NME6

15842. ATP:dUDP phosphotransferase, EC 2.7.4.6
   ATP + dUDP -> ADP + dUTP  (mitochondria)
   Genes: NME1

15843. ATP:dUDP phosphotransferase, EC 2.7.4.6
   ATP + dUDP -> ADP + dUTP  (mitochondria)
   Genes: NME2

15844. ATP:dGDP phosphotransferase, EC 2.7.4.6
   ADP + dGTP -> ATP + dGDP  (mitochondria)
   Genes: NME4

15845. ATP:dGDP phosphotransferase, EC 2.7.4.6
   ADP + dGTP -> ATP + dGDP  (mitochondria)
   Genes: NME7

15846. ATP:dGDP phosphotransferase, EC 2.7.4.6
   ADP + dGTP -> ATP + dGDP  (mitochondria)
   Genes: NME6

15847. ATP:dGDP phosphotransferase, EC 2.7.4.6
   ADP + dGTP -> ATP + dGDP  (mitochondria)
   Genes: NME1

15848. ATP:dGDP phosphotransferase, EC 2.7.4.6
   ADP + dGTP -> ATP + dGDP  (mitochondria)
   Genes: NME2

15849. ATP:deoxyguanosine 5'-phosphotransferase, EC 2.7.1.113
   ATP + deoxyguanosine -> ADP + dGMP + H+  (mitochondria)
   Genes: DGUOK

15850. dihydrofolate:NADP+ oxidoreductase, EC 1.5.1.3
   folate + NADPH -> dihydrofolate + NADP+  (mitochondria)
   Genes: DHFR2

15851. dihydrofolate:NADP+ oxidoreductase, EC 1.5.1.3
   folate + NADPH -> dihydrofolate + NADP+  (mitochondria)
   Genes: DHFR

15852. ATP:pantothenate 4'-phosphotransferase, EC 2.7.1.33, 2.7.1.34
   ATP + pantetheine -> ADP + H+ + phosphopantetheine  (mitochondria)
   Genes: PANK3

15853. ATP:pantetheine-4'-phosphate adenylyltransferase, EC 2.7.7.3
   ATP + H+ + phosphopantetheine -> dephospho-CoA + PPi  (mitochondria)
   Genes: COASY

15854. ATP:dephospho-CoA 3'-phosphotransferase, EC 2.7.1.24
   ATP + dephospho-CoA -> ADP + CoA + H+  (mitochondria)
   Genes: COASY

15855. ATP:pantothenate 4'-phosphotransferase, EC 2.7.1.33, 2.7.1.34
   ATP + pantetheine -> ADP + H+ + phosphopantetheine  (mitochondria)
   Genes: PANK2

15856. ATP:pantothenate 4'-phosphotransferase, EC 2.7.1.33, 2.7.1.34
   ATP + pantetheine -> ADP + H+ + phosphopantetheine  (mitochondria)
   Genes: PANK1

15857. 5-aminolevulinate hydro-lyase (adding 5-aminolevulinate and cyclizing, EC 4.2.1.24
   2 5-aminolevulinate -> H+ + 2 H2O + porphobilinogen  (cytosol)
   Genes: ALAD

15858. porphobilinogen:(4-[2-carboxyethyl]-3-[carboxymethyl]pyrrol-2-yl)methyltransferase (hydrolysing), EC 2.5.1.61
   H2O + 4 porphobilinogen -> 4 H+ + hydroxymethylbilane + 4 NH3  (cytosol)
   Genes: HMBS

15859. Hydroxymethylbilane hydro-lyase(cyclizing), EC 4.2.1.75
   hydroxymethylbilane -> H2O + uroporphyrinogen  (cytosol)
   Genes: UROS

15860. Uroporphyrinogen-III carboxy-lyase, EC 4.1.1.37
   4 H+ + uroporphyrinogen -> 4 CO2 + coproporphyrinogen  (cytosol)
   Genes: UROD

15861. Coproporphyrinogen:oxygen oxidoreductase(decarboxylating), EC 1.3.3.3
   coproporphyrinogen + 2 H+ + O2 -> 2 CO2 + 2 H2O + protoporphyrinogen  (cytosol)
   Genes: CPOX

15862. protoporphyrinogen-IX:oxygen oxidoreductase, EC 1.3.3.4
   3 O2 + protoporphyrinogen -> 3 H2O2 + protoporphyrin  (cytosol)
   Genes: PPOX

15863. Ferrochelatase, Cytosol
   Fe2+ + protoporphyrin -> 2 H+ + heme  (cytosol)

15864. Heme Oxygenase 1, EC 1.14.99.3
   5 H+ + heme + 3 NADPH + 3 O2 -> biliverdin + CO + Fe2+ + 3 H2O + 3 NADP+  (cytosol)
   Genes: HMOX1

15865. Bilirubin:NAD+ oxidoreductase, EC 1.3.1.24
   biliverdin + H+ + NADH -> bilirubin + NAD+  (cytosol)
   Genes: BLVRB

15866. UDP-Glucuronosyltransferase 1-10 Precursor, Cytosol
   bilirubin + UDP-glucuronate -> bilirubin-monoglucuronoside + UDP  (cytosol)

15867. UDP-Glucuronosyltransferase 1-10 Precursor, Cytosol (reversible)
   bilirubin-monoglucuronoside + UDP -> bilirubin + UDP-glucuronate  (cytosol)

15868. MAR07065_EXP_19, EC 2.4.1.17
   4-(methylnitrosamino)-1-(3-pyridyl)-1-butanol + UDP-glucuronate -> 4-(methylnitrosamino)-1-(3-pyridyl)-1-butanol glucuronide + UDP  (cytosol)
   Genes: UGT1A3

15869. MAR07065_EXP_2, EC 2.4.1.17
   4-(methylnitrosamino)-1-(3-pyridyl)-1-butanol + UDP-glucuronate -> 4-(methylnitrosamino)-1-(3-pyridyl)-1-butanol glucuronide + UDP  (cytosol)
   Genes: UGT2A3

15870. MAR07065_EXP_20, EC 2.4.1.17
   4-(methylnitrosamino)-1-(3-pyridyl)-1-butanol + UDP-glucuronate -> 4-(methylnitrosamino)-1-(3-pyridyl)-1-butanol glucuronide + UDP  (cytosol)
   Genes: UGT1A5

15871. MAR07065_EXP_3, EC 2.4.1.17
   4-(methylnitrosamino)-1-(3-pyridyl)-1-butanol + UDP-glucuronate -> 4-(methylnitrosamino)-1-(3-pyridyl)-1-butanol glucuronide + UDP  (cytosol)
   Genes: UGT2B28

15872. MAR07065_EXP_4, EC 2.4.1.17
   4-(methylnitrosamino)-1-(3-pyridyl)-1-butanol + UDP-glucuronate -> 4-(methylnitrosamino)-1-(3-pyridyl)-1-butanol glucuronide + UDP  (cytosol)
   Genes: UGT3A1

15873. MAR07065_EXP_5, EC 2.4.1.17
   4-(methylnitrosamino)-1-(3-pyridyl)-1-butanol + UDP-glucuronate -> 4-(methylnitrosamino)-1-(3-pyridyl)-1-butanol glucuronide + UDP  (cytosol)
   Genes: UGT2B4

15874. MAR07065_EXP_6, EC 2.4.1.17
   4-(methylnitrosamino)-1-(3-pyridyl)-1-butanol + UDP-glucuronate -> 4-(methylnitrosamino)-1-(3-pyridyl)-1-butanol glucuronide + UDP  (cytosol)
   Genes: UGT1A6

15875. MAR07065_EXP_7, EC 2.4.1.17
   4-(methylnitrosamino)-1-(3-pyridyl)-1-butanol + UDP-glucuronate -> 4-(methylnitrosamino)-1-(3-pyridyl)-1-butanol glucuronide + UDP  (cytosol)
   Genes: UGT3A2

15876. MAR07065_EXP_8, EC 2.4.1.17
   4-(methylnitrosamino)-1-(3-pyridyl)-1-butanol + UDP-glucuronate -> 4-(methylnitrosamino)-1-(3-pyridyl)-1-butanol glucuronide + UDP  (cytosol)
   Genes: UGT2B7

15877. MAR07065_EXP_9, EC 2.4.1.17
   4-(methylnitrosamino)-1-(3-pyridyl)-1-butanol + UDP-glucuronate -> 4-(methylnitrosamino)-1-(3-pyridyl)-1-butanol glucuronide + UDP  (cytosol)
   Genes: UGT2A1

15878. MAR07066_EXP_1, EC 2.4.1.17
   4-(methylnitrosamino)-1-(3-pyridyl)-1-butanol + UDP-glucuronate -> NNAL-N-glucuronide + UDP  (cytosol)
   Genes: UGT2B10

15879. MAR07066_EXP_10, EC 2.4.1.17
   4-(methylnitrosamino)-1-(3-pyridyl)-1-butanol + UDP-glucuronate -> NNAL-N-glucuronide + UDP  (cytosol)
   Genes: UGT2B15

15880. MAR07066_EXP_11, EC 2.4.1.17
   4-(methylnitrosamino)-1-(3-pyridyl)-1-butanol + UDP-glucuronate -> NNAL-N-glucuronide + UDP  (cytosol)
   Genes: UGT2B17

15881. MAR07066_EXP_12, EC 2.4.1.17
   4-(methylnitrosamino)-1-(3-pyridyl)-1-butanol + UDP-glucuronate -> NNAL-N-glucuronide + UDP  (cytosol)
   Genes: UGT2B11

15882. MAR07066_EXP_13, EC 2.4.1.17
   4-(methylnitrosamino)-1-(3-pyridyl)-1-butanol + UDP-glucuronate -> NNAL-N-glucuronide + UDP  (cytosol)
   Genes: UGT1A9

15883. MAR07066_EXP_14, EC 2.4.1.17
   4-(methylnitrosamino)-1-(3-pyridyl)-1-butanol + UDP-glucuronate -> NNAL-N-glucuronide + UDP  (cytosol)
   Genes: UGT1A1

15884. MAR07066_EXP_15, EC 2.4.1.17
   4-(methylnitrosamino)-1-(3-pyridyl)-1-butanol + UDP-glucuronate -> NNAL-N-glucuronide + UDP  (cytosol)
   Genes: UGT1A8

15885. MAR07066_EXP_16, EC 2.4.1.17
   4-(methylnitrosamino)-1-(3-pyridyl)-1-butanol + UDP-glucuronate -> NNAL-N-glucuronide + UDP  (cytosol)
   Genes: UGT1A10

15886. MAR07066_EXP_17, EC 2.4.1.17
   4-(methylnitrosamino)-1-(3-pyridyl)-1-butanol + UDP-glucuronate -> NNAL-N-glucuronide + UDP  (cytosol)
   Genes: UGT1A7

15887. MAR07066_EXP_18, EC 2.4.1.17
   4-(methylnitrosamino)-1-(3-pyridyl)-1-butanol + UDP-glucuronate -> NNAL-N-glucuronide + UDP  (cytosol)
   Genes: UGT1A4

15888. MAR07066_EXP_19, EC 2.4.1.17
   4-(methylnitrosamino)-1-(3-pyridyl)-1-butanol + UDP-glucuronate -> NNAL-N-glucuronide + UDP  (cytosol)
   Genes: UGT1A3

15889. MAR07066_EXP_2, EC 2.4.1.17
   4-(methylnitrosamino)-1-(3-pyridyl)-1-butanol + UDP-glucuronate -> NNAL-N-glucuronide + UDP  (cytosol)
   Genes: UGT2A3

15890. MAR07066_EXP_20, EC 2.4.1.17
   4-(methylnitrosamino)-1-(3-pyridyl)-1-butanol + UDP-glucuronate -> NNAL-N-glucuronide + UDP  (cytosol)
   Genes: UGT1A5

15891. MAR07066_EXP_3, EC 2.4.1.17
   4-(methylnitrosamino)-1-(3-pyridyl)-1-butanol + UDP-glucuronate -> NNAL-N-glucuronide + UDP  (cytosol)
   Genes: UGT2B28

15892. MAR07066_EXP_4, EC 2.4.1.17
   4-(methylnitrosamino)-1-(3-pyridyl)-1-butanol + UDP-glucuronate -> NNAL-N-glucuronide + UDP  (cytosol)
   Genes: UGT3A1

15893. MAR07066_EXP_5, EC 2.4.1.17
   4-(methylnitrosamino)-1-(3-pyridyl)-1-butanol + UDP-glucuronate -> NNAL-N-glucuronide + UDP  (cytosol)
   Genes: UGT2B4

15894. MAR07066_EXP_6, EC 2.4.1.17
   4-(methylnitrosamino)-1-(3-pyridyl)-1-butanol + UDP-glucuronate -> NNAL-N-glucuronide + UDP  (cytosol)
   Genes: UGT1A6

15895. MAR07066_EXP_7, EC 2.4.1.17
   4-(methylnitrosamino)-1-(3-pyridyl)-1-butanol + UDP-glucuronate -> NNAL-N-glucuronide + UDP  (cytosol)
   Genes: UGT3A2

15896. MAR07066_EXP_8, EC 2.4.1.17
   4-(methylnitrosamino)-1-(3-pyridyl)-1-butanol + UDP-glucuronate -> NNAL-N-glucuronide + UDP  (cytosol)
   Genes: UGT2B7

15897. MAR07066_EXP_9, EC 2.4.1.17
   4-(methylnitrosamino)-1-(3-pyridyl)-1-butanol + UDP-glucuronate -> NNAL-N-glucuronide + UDP  (cytosol)
   Genes: UGT2A1

15898. MAR08727, EC 2.4.1.117
   H2O + UDP-glucuronate -> D-glucuronate 1-phosphate + 2 H+ + UMP  (cytosol)
   Genes: ALG5

15899. MAR08728
   D-glucuronate 1-phosphate + H2O -> glucuronate + Pi  (cytosol)

15900. UDP-glucuronate glucuronohydrolase, EC 4.1.1.35
   H2O + UDP-glucuronate -> glucuronate + H+ + UDP  (cytosol)
   Genes: UXS1

15901. Glucuronidation of 3- (3-Hydroxyphenyl)Propionate Hydroxy Derivative
   UDP-glucuronate + 3-(3-Hydroxy-Phenyl)Propionate Hydroxy Derivative -> H+ + UDP + 3-(3-Hydroxy-Phenyl)Propionate Hydroxy Derivative Glucuronide  (cytosol)

15902. UDP-Glucuronosyltransferase (UGT) cytosolic (chenodeoxycholic acid), EC 2.4.1.17
   UDP-glucuronate + Chenodeoxycholate -> UDP + Chenodeoxycholic acid-24glucuronide, CDCA-24G  (cytosol)
   Genes: UGT2A3

15903. UDP-Glucuronosyltransferase (UGT) cytosolic (chenodeoxycholic acid), EC 2.4.1.17
   UDP-glucuronate + Chenodeoxycholate -> UDP + Chenodeoxycholic acid-24glucuronide, CDCA-24G  (cytosol)
   Genes: UGT2A1

15904. UDP-Glucuronosyltransferase (UGT) cytosolic (chenodeoxycholic acid), EC 2.4.1.17
   UDP-glucuronate + Chenodeoxycholate -> UDP + Chenodeoxycholic acid-24glucuronide, CDCA-24G  (cytosol)
   Genes: UGT1A3

15905. UDP-Glucuronosyltransferase (UGT) cytosolic (chenodeoxycholic acid), EC 2.4.1.17
   UDP-glucuronate + Chenodeoxycholate -> UDP + Chenodeoxycholic acid-3glucuronide, CDCA-3G  (cytosol)
   Genes: UGT2A3

15906. UDP-Glucuronosyltransferase (UGT) cytosolic (chenodeoxycholic acid), EC 2.4.1.17
   UDP-glucuronate + Chenodeoxycholate -> UDP + Chenodeoxycholic acid-3glucuronide, CDCA-3G  (cytosol)
   Genes: UGT2B7

15907. UDP-Glucuronosyltransferase (UGT) cytosolic (chenodeoxycholic acid), EC 2.4.1.17
   UDP-glucuronate + Chenodeoxycholate -> UDP + Chenodeoxycholic acid-3glucuronide, CDCA-3G  (cytosol)
   Genes: UGT2A1

15908. UDP-Glucuronosyltransferase (UGT) cytosolic (hyocholic acid), EC 2.4.1.17
   UDP-glucuronate + Hyocholic acid; gamma-Muricholate -> UDP + Hyocholic acid-24glucuronide, HCA-24G  (cytosol)
   Genes: UGT2A3

15909. UDP-Glucuronosyltransferase (UGT) cytosolic (hyocholic acid), EC 2.4.1.17
   UDP-glucuronate + Hyocholic acid; gamma-Muricholate -> UDP + Hyocholic acid-24glucuronide, HCA-24G  (cytosol)
   Genes: UGT2B7

15910. UDP-Glucuronosyltransferase (UGT) cytosolic (hyocholic acid), EC 2.4.1.17
   UDP-glucuronate + Hyocholic acid; gamma-Muricholate -> UDP + Hyocholic acid-24glucuronide, HCA-24G  (cytosol)
   Genes: UGT2A1

15911. UDP-Glucuronosyltransferase (UGT) cytosolic (hyocholic acid), EC 2.4.1.17
   UDP-glucuronate + Hyocholic acid; gamma-Muricholate -> UDP + Hyocholic acid-6glucuronide, HCA-6G  (cytosol)
   Genes: UGT2B4

15912. UDP-Glucuronosyltransferase (UGT) cytosolic (hyocholic acid), EC 2.4.1.17
   UDP-glucuronate + Hyocholic acid; gamma-Muricholate -> UDP + Hyocholic acid-6glucuronide, HCA-6G  (cytosol)
   Genes: UGT2B7

15913. UDPRIBc
   H2O + NAD+ + UDP-glucuronate -> CO2 + NADH + udp-ribose  (cytosol)

15914. conjugation of oxypurinol to oxypurinol-1-riboside
   oxypurinol + udp-ribose -> H+ + UDP + oxypurinol-1-riboside  (cytosol)

15915. conjugation of oxypurinol to oxypurinol-7-riboside
   oxypurinol + udp-ribose -> H+ + UDP + oxypurinol-7-riboside  (cytosol)

15916. Bilirubin:NAD+ oxidoreductase, EC 1.3.1.24
   biliverdin + H+ + NADH -> bilirubin + NAD+  (cytosol)
   Genes: BLVRA

15917. Bilirubin:NADP+ oxidoreductase, EC 1.5.1.30, 1.3.1.24
   biliverdin + H+ + NADPH -> bilirubin + NADP+  (cytosol)
   Genes: BLVRB

15918. Bilirubin:NADP+ oxidoreductase, EC 1.5.1.30, 1.3.1.24
   biliverdin + H+ + NADPH -> bilirubin + NADP+  (cytosol)
   Genes: BLVRA

15919. Heme Oxygenase 1, EC 1.14.99.3
   5 H+ + heme + 3 NADPH + 3 O2 -> biliverdin + CO + Fe2+ + 3 H2O + 3 NADP+  (cytosol)
   Genes: HMOX2

15920. Protoporphyrinogen Oxidase (Aerobic)
   1.5 O2 + protoporphyrinogen -> 3 H2O + protoporphyrin  (cytosol)

15921. (reversible)
   coproporphyrinogen -> coproporphyrin + 6 H+  (cytosol)

15922. MAR04770
   coproporphyrin + 6 H+ -> coproporphyrinogen  (cytosol)

15923. (reversible)
   uroporphyrinogen -> 6 H+ + uroporphyrin I  (cytosol)

15924. MAR04769
   6 H+ + uroporphyrin I -> uroporphyrinogen  (cytosol)

15925. (reversible)
   hydroxymethylbilane -> H2O + uroporphyrinogen I  (cytosol)

15926. MAR04771
   H2O + uroporphyrinogen I -> hydroxymethylbilane  (cytosol)

15927. Uroporphyrinogen I carboxy-lyase, EC 4.1.1.37
   4 H+ + uroporphyrinogen I -> 4 CO2 + coproporphyrinogen I  (cytosol)
   Genes: UROD

15928. (reversible)
   coproporphyrinogen I -> coproporphyrin I + 6 H+  (cytosol)

15929. MAR04773
   coproporphyrin I + 6 H+ -> coproporphyrinogen I  (cytosol)

15930. protoporphyrinogen-IX:oxygen oxidoreductase, EC 1.3.3.4
   3 O2 + protoporphyrinogen -> 3 H2O2 + protoporphyrin  (mitochondria)
   Genes: PPOX

15931. (S)-Methylmalonate semialdehyde:NAD+ oxidoreductase, EC 1.2.1.3
   2-methyl-3-oxopropanoate + H2O + NAD+ -> 2 H+ + methylmalonate + NADH  (cytosol)
   Genes: ALDH3A2

15932. (S)-Methylmalonate semialdehyde:NAD+ oxidoreductase, EC 1.2.1.3
   2-methyl-3-oxopropanoate + H2O + NAD+ -> 2 H+ + methylmalonate + NADH  (cytosol)
   Genes: ALDH2

15933. (S)-Methylmalonate semialdehyde:NAD+ oxidoreductase, EC 1.2.1.3
   2-methyl-3-oxopropanoate + H2O + NAD+ -> 2 H+ + methylmalonate + NADH  (cytosol)
   Genes: ALDH1B1

15934. (S)-Methylmalonate semialdehyde:NAD+ oxidoreductase, EC 1.2.1.3
   2-methyl-3-oxopropanoate + H2O + NAD+ -> 2 H+ + methylmalonate + NADH  (cytosol)
   Genes: ALDH9A1

15935. (S)-Methylmalonate semialdehyde:NAD+ oxidoreductase, EC 1.2.1.3
   2-methyl-3-oxopropanoate + H2O + NAD+ -> 2 H+ + methylmalonate + NADH  (cytosol)
   Genes: ALDH7A1

15936. alpha,alpha-trehalose glucohydrolase, EC 3.2.1.28
   H2O + trehalose -> 2 glucose  (extracellular)
   Genes: TREH

15937. alpha,alpha-trehalose glucohydrolase, EC 3.2.1.28
   H2O + trehalose -> 2 glucose  (extracellular)
   Genes: PGGHG

15938. MAR05127
   NH4+ -> H+ + NH3  (cytosol)

15939. (reversible)
   H+ + NH3 -> NH4+  (cytosol)

15940. MAR05128
   NH4+ -> H+ + NH3  (extracellular)

15941. (reversible)
   H+ + NH3 -> NH4+  (extracellular)

15942. MAR05233
   HDL remnant -> 2 apoA1 + 30 H+ + 90 PC-LD pool + 25 PE-LD pool + 30 PS-LD pool + 75 SM pool  (lysosome)

15943. MAR05284_EXP_1
   apoA1 + 266 ATP + 532 H2O -> 266 ADP + 23 alanine + 17 arginine + 5 asparagine + 16 aspartate + 30 glutamate + 19 glutamine + 11 glycine + 273 H+ + 6 histidine + 41 leucine + 22 lysine + 4 methionine + 8 phenylalanine + 266 Pi + 10 proline + 16 serine + 12 threonine + 5 tryptophan + 7 tyrosine + 15 valine  (lysosome)
   Genes: CTSA

15944. MAR05284_EXP_10
   apoA1 + 266 ATP + 532 H2O -> 266 ADP + 23 alanine + 17 arginine + 5 asparagine + 16 aspartate + 30 glutamate + 19 glutamine + 11 glycine + 273 H+ + 6 histidine + 41 leucine + 22 lysine + 4 methionine + 8 phenylalanine + 266 Pi + 10 proline + 16 serine + 12 threonine + 5 tryptophan + 7 tyrosine + 15 valine  (lysosome)
   Genes: CTSK

15945. MAR05284_EXP_11
   apoA1 + 266 ATP + 532 H2O -> 266 ADP + 23 alanine + 17 arginine + 5 asparagine + 16 aspartate + 30 glutamate + 19 glutamine + 11 glycine + 273 H+ + 6 histidine + 41 leucine + 22 lysine + 4 methionine + 8 phenylalanine + 266 Pi + 10 proline + 16 serine + 12 threonine + 5 tryptophan + 7 tyrosine + 15 valine  (lysosome)
   Genes: CTSS

15946. MAR05284_EXP_12
   apoA1 + 266 ATP + 532 H2O -> 266 ADP + 23 alanine + 17 arginine + 5 asparagine + 16 aspartate + 30 glutamate + 19 glutamine + 11 glycine + 273 H+ + 6 histidine + 41 leucine + 22 lysine + 4 methionine + 8 phenylalanine + 266 Pi + 10 proline + 16 serine + 12 threonine + 5 tryptophan + 7 tyrosine + 15 valine  (lysosome)
   Genes: CTSB

15947. MAR05284_EXP_13
   apoA1 + 266 ATP + 532 H2O -> 266 ADP + 23 alanine + 17 arginine + 5 asparagine + 16 aspartate + 30 glutamate + 19 glutamine + 11 glycine + 273 H+ + 6 histidine + 41 leucine + 22 lysine + 4 methionine + 8 phenylalanine + 266 Pi + 10 proline + 16 serine + 12 threonine + 5 tryptophan + 7 tyrosine + 15 valine  (lysosome)
   Genes: TPP1

15948. MAR05284_EXP_14
   apoA1 + 266 ATP + 532 H2O -> 266 ADP + 23 alanine + 17 arginine + 5 asparagine + 16 aspartate + 30 glutamate + 19 glutamine + 11 glycine + 273 H+ + 6 histidine + 41 leucine + 22 lysine + 4 methionine + 8 phenylalanine + 266 Pi + 10 proline + 16 serine + 12 threonine + 5 tryptophan + 7 tyrosine + 15 valine  (lysosome)
   Genes: CTSW

15949. MAR05284_EXP_15
   apoA1 + 266 ATP + 532 H2O -> 266 ADP + 23 alanine + 17 arginine + 5 asparagine + 16 aspartate + 30 glutamate + 19 glutamine + 11 glycine + 273 H+ + 6 histidine + 41 leucine + 22 lysine + 4 methionine + 8 phenylalanine + 266 Pi + 10 proline + 16 serine + 12 threonine + 5 tryptophan + 7 tyrosine + 15 valine  (lysosome)
   Genes: CTSF

15950. MAR05284_EXP_16
   apoA1 + 266 ATP + 532 H2O -> 266 ADP + 23 alanine + 17 arginine + 5 asparagine + 16 aspartate + 30 glutamate + 19 glutamine + 11 glycine + 273 H+ + 6 histidine + 41 leucine + 22 lysine + 4 methionine + 8 phenylalanine + 266 Pi + 10 proline + 16 serine + 12 threonine + 5 tryptophan + 7 tyrosine + 15 valine  (lysosome)
   Genes: CTSE

15951. MAR05284_EXP_17
   apoA1 + 266 ATP + 532 H2O -> 266 ADP + 23 alanine + 17 arginine + 5 asparagine + 16 aspartate + 30 glutamate + 19 glutamine + 11 glycine + 273 H+ + 6 histidine + 41 leucine + 22 lysine + 4 methionine + 8 phenylalanine + 266 Pi + 10 proline + 16 serine + 12 threonine + 5 tryptophan + 7 tyrosine + 15 valine  (lysosome)
   Genes: CTSO

15952. MAR05284_EXP_2
   apoA1 + 266 ATP + 532 H2O -> 266 ADP + 23 alanine + 17 arginine + 5 asparagine + 16 aspartate + 30 glutamate + 19 glutamine + 11 glycine + 273 H+ + 6 histidine + 41 leucine + 22 lysine + 4 methionine + 8 phenylalanine + 266 Pi + 10 proline + 16 serine + 12 threonine + 5 tryptophan + 7 tyrosine + 15 valine  (lysosome)
   Genes: CTSG

15953. MAR05284_EXP_3
   apoA1 + 266 ATP + 532 H2O -> 266 ADP + 23 alanine + 17 arginine + 5 asparagine + 16 aspartate + 30 glutamate + 19 glutamine + 11 glycine + 273 H+ + 6 histidine + 41 leucine + 22 lysine + 4 methionine + 8 phenylalanine + 266 Pi + 10 proline + 16 serine + 12 threonine + 5 tryptophan + 7 tyrosine + 15 valine  (lysosome)
   Genes: LGMN

15954. MAR05284_EXP_4
   apoA1 + 266 ATP + 532 H2O -> 266 ADP + 23 alanine + 17 arginine + 5 asparagine + 16 aspartate + 30 glutamate + 19 glutamine + 11 glycine + 273 H+ + 6 histidine + 41 leucine + 22 lysine + 4 methionine + 8 phenylalanine + 266 Pi + 10 proline + 16 serine + 12 threonine + 5 tryptophan + 7 tyrosine + 15 valine  (lysosome)
   Genes: CTSZ

15955. MAR05284_EXP_5
   apoA1 + 266 ATP + 532 H2O -> 266 ADP + 23 alanine + 17 arginine + 5 asparagine + 16 aspartate + 30 glutamate + 19 glutamine + 11 glycine + 273 H+ + 6 histidine + 41 leucine + 22 lysine + 4 methionine + 8 phenylalanine + 266 Pi + 10 proline + 16 serine + 12 threonine + 5 tryptophan + 7 tyrosine + 15 valine  (lysosome)
   Genes: CTSH

15956. MAR05284_EXP_6
   apoA1 + 266 ATP + 532 H2O -> 266 ADP + 23 alanine + 17 arginine + 5 asparagine + 16 aspartate + 30 glutamate + 19 glutamine + 11 glycine + 273 H+ + 6 histidine + 41 leucine + 22 lysine + 4 methionine + 8 phenylalanine + 266 Pi + 10 proline + 16 serine + 12 threonine + 5 tryptophan + 7 tyrosine + 15 valine  (lysosome)
   Genes: CTSC

15957. MAR05284_EXP_7
   apoA1 + 266 ATP + 532 H2O -> 266 ADP + 23 alanine + 17 arginine + 5 asparagine + 16 aspartate + 30 glutamate + 19 glutamine + 11 glycine + 273 H+ + 6 histidine + 41 leucine + 22 lysine + 4 methionine + 8 phenylalanine + 266 Pi + 10 proline + 16 serine + 12 threonine + 5 tryptophan + 7 tyrosine + 15 valine  (lysosome)
   Genes: CTSD

15958. MAR05284_EXP_8
   apoA1 + 266 ATP + 532 H2O -> 266 ADP + 23 alanine + 17 arginine + 5 asparagine + 16 aspartate + 30 glutamate + 19 glutamine + 11 glycine + 273 H+ + 6 histidine + 41 leucine + 22 lysine + 4 methionine + 8 phenylalanine + 266 Pi + 10 proline + 16 serine + 12 threonine + 5 tryptophan + 7 tyrosine + 15 valine  (lysosome)
   Genes: CTSL

15959. MAR05284_EXP_9
   apoA1 + 266 ATP + 532 H2O -> 266 ADP + 23 alanine + 17 arginine + 5 asparagine + 16 aspartate + 30 glutamate + 19 glutamine + 11 glycine + 273 H+ + 6 histidine + 41 leucine + 22 lysine + 4 methionine + 8 phenylalanine + 266 Pi + 10 proline + 16 serine + 12 threonine + 5 tryptophan + 7 tyrosine + 15 valine  (lysosome)
   Genes: CTSV

15960. phosphatidylcholine 2-acylhydrolase, EC 3.1.1.4
   H2O + PC-LD pool -> 2-lysolecithin pool + H+ + fatty acid pool  (lysosome)
   Genes: PLA2G10

15961. phosphatidylcholine 2-acylhydrolase, EC 3.1.1.4
   H2O + PC-LD pool -> 2-lysolecithin pool + H+ + fatty acid pool  (lysosome)
   Genes: PLB1

15962. phosphatidylcholine 2-acylhydrolase, EC 3.1.1.4
   H2O + PC-LD pool -> 2-lysolecithin pool + H+ + fatty acid pool  (lysosome)
   Genes: PLA2G4F

15963. phosphatidylcholine 2-acylhydrolase, EC 3.1.1.4
   H2O + PC-LD pool -> 2-lysolecithin pool + H+ + fatty acid pool  (lysosome)
   Genes: PLA2G1B

15964. phosphatidylcholine 2-acylhydrolase, EC 3.1.1.4
   H2O + PC-LD pool -> 2-lysolecithin pool + H+ + fatty acid pool  (lysosome)
   Genes: PLAAT3

15965. phosphatidylcholine 2-acylhydrolase, EC 3.1.1.4
   H2O + PC-LD pool -> 2-lysolecithin pool + H+ + fatty acid pool  (lysosome)
   Genes: PLA2G6

15966. phosphatidylcholine 2-acylhydrolase, EC 3.1.1.4
   H2O + PC-LD pool -> 2-lysolecithin pool + H+ + fatty acid pool  (lysosome)
   Genes: PLA2G4E

15967. phosphatidylcholine 2-acylhydrolase, EC 3.1.1.4
   H2O + PC-LD pool -> 2-lysolecithin pool + H+ + fatty acid pool  (lysosome)
   Genes: PLA2G2A